Novobiocin biosynthesis in Methanocaldococcus vulcanius (strain ATCC 700851 / DSM 12094 / M7)
Subsystem of Path2Models BMID000000140852, a genome-scale metabolic model of Methanocaldococcus vulcanius (strain ATCC 700851 / DSM 12094 / M7). It holds 2 reactions and 5 genes.
The model assigns no subsystems; reactions are grouped by the KEGG pathway of their KEGG reaction, so a group may be only a fragment of its pathway. Arrows are two-way because the pipeline did not curate directions.

reaction | equation | compartment | EC | gene rule | PMID
MNXR32524_i: L-tyrosine:2-oxoglutarate aminotransferase | 2-oxoglutarate + L-tyrosine zwitterion <=> 3-(4-hydroxyphenyl)pyruvate + L-glutamate | intracellular | 2.6.1.1, 2.6.1.5, 2.6.1.57, 2.6.1.9 | METVU_RS01700 [Metvu_0344] or METVU_RS03285 [Metvu_0670] or hisC [Metvu_0964] | -
MNXR4402_i: Prephenate:NAD+ oxidoreductase(decarboxylating) | prephenate + NAD(+) <=> NADH(2-) + CO(2) + 3-(4-hydroxyphenyl)pyruvate | intracellular | 1.3.1.12, 1.3.1.43, 1.3.1.52 | METVU_RS05785 [Metvu_1180] or MetaCyc_GHFP_1194_MONOMER | -

Genes: METVU_RS01700, METVU_RS03285, hisC, METVU_RS05785, MetaCyc_GHFP_1194_MONOMER